One subsystem of AGORA2 Lactobacillus crispatus 125 2 CHN, a genome-scale metabolic model of Lactobacillus crispatus 125 2 CHN, version 2.01: 4 reactions and 3 genes.
Reactions are grouped by the subsystem they have in other AGORA2 strains.

reaction | equation | compartment | EC | gene rule | PMID
adenylsuccinate lyase | N6-(1,2-Dicarboxyethyl)-AMP ⇌ AMP + Fumarate | cytoplasm | 4.3.2.2 | 575595.3.peg.1127 | -
adenylosuccinate lyase | (S)-2-[5-Amino-1-(5-phospho-D-ribosyl)imidazole-4-carboxamido]succinate ⇌ 5-Amino-1-(5-Phospho-D-ribosyl)imidazole-4-carboxamide + Fumarate | cytoplasm | 4.3.2.2 | 575595.3.peg.1127 | -
phosphoribosylglycinamide synthetase | ATP + Glycine + 5-Phospho-beta-D-ribosylamine → ADP + N1-(5-Phospho-D-ribosyl)glycinamide + H+ + phosphate | cytoplasm | 6.3.4.13 | 575595.3.846.peg | -
phosphoribosylaminoimidazole synthase | ATP + 2-(Formamido)-N1-(5-phospho-D-ribosyl)acetamidine → ADP + 5-amino-1-(5-phospho-D-ribosyl)imidazole + 2 H+ + phosphate | cytoplasm | 6.3.3.1 | 575595.3.1127_11.peg | -

Genes: 575595.3.peg.1127, 575595.3.846.peg, 575595.3.1127_11.peg

Subsystem: Purine synthesis